Iron uptake and metabolism in an organism or community that the file does not name
Subsystem of SRR9274701.asm1 (Gibbons-Lab/2021_microbiome_course_data), a genome-scale metabolic model of an organism or community that the file does not name. It holds 6 reactions and 2 genes.
The model file names no subsystems; reactions are grouped by the subsystem or pathway that their identifiers have in BiGG, VMH, KEGG or MetaCyc, so a group may be only a fragment of its pathway.

reaction | equation | compartment | EC | gene rule | PMID
Iron transport from ferric dicitrate via ABC system  periplasm | ATP [cytosol] + Fe(III)dicitrate [periplasm] + H2O [cytosol] -> ADP [cytosol] + Fe(III)dicitrate [cytosol] + H+ [cytosol] + Phosphate [cytosol] | several | - | k141_41_47 | -
Ferric dicitrate chelation | 2 Citrate + Iron (Fe3+) <-> Fe(III)dicitrate | cytosol | - | none (spontaneous) | -
Ferrypioverdine  Pputida specific  Ton dependent transport | Ferrypyoverdine P putida KT2440 specific [extracellular space] + H+ [periplasm] -> Ferrypyoverdine P putida KT2440 specific [periplasm] + H+ [cytosol] | several | - | - | -
Ferrypyoverdine  dissociation reduction  Pputida specific | 2 Ferrypyoverdine P putida KT2440 specific + Reduced pyrroloquinoline-quinone <-> 2 Fe2+ + 2 H+ + Pyrroloquinoline-quinone + 2 Pyoverdine P putida specific | periplasm | - | - | -
Pyoverdine export system | ATP [cytosol] + H2O [cytosol] + Pyoverdine P putida specific [periplasm] -> ADP [cytosol] + H+ [cytosol] + Phosphate [cytosol] + Pyoverdine P putida specific [extracellular space] | several | - | k141_22_179 | -
Ferripyoverdine complex formation  P putida KT2440 specific | Iron (Fe3+) + Pyoverdine P putida specific <-> Ferrypyoverdine P putida KT2440 specific | extracellular space | - | none (spontaneous) | -

Genes: k141_41_47, k141_22_179